Murein Recycling in Achromobacter xylosoxidans
Subsystem of Achromobacter xylosoxidans GCA_001051055.1 (cristalzucsd/Achromobacter_xylosoxidans), a genome-scale metabolic model of Achromobacter xylosoxidans. It holds 32 reactions and 25 genes.
The model file names no subsystems; reactions are grouped by the subsystem or pathway that their identifiers have in BiGG, VMH, KEGG or MetaCyc, so a group may be only a fragment of its pathway.

1. Murein D,D-endopeptidase (murein5px4p) (periplasm)
   H2O + Two disacharide linked murein units, pentapeptide crosslinked tetrapeptide (A2pm->D-ala) (middle of chain) -> Two linked disacharide pentapeptide and tetrapeptide murein units (uncrosslinked, middle of chain)  (periplasm)
   Genes: G_AKP90314__46__1 [AKP90314.1] or G_AKP91537__46__1 [AKP91537.1] or G_AKP88862__46__1 [AKP88862.1] or G_AKP87611__46__1 [AKP87611.1]

2. Murein D,D-endopeptidase (murein4px4px4p) (periplasm)
   H2O + Three disacharide linked murein units (tetrapeptide crosslinked tetrapeptide (A2pm->D-ala) & tetrapeptide corsslinked tetrapeptide (A2pm->D-ala)) (middle of chain) -> Three disacharide linked murein units (tetrapeptide crosslinked tetrapeptide (A2pm->D-ala), one uncrosslinked tetrapaptide) (middle of chain)  (periplasm)
   Genes: G_AKP90314__46__1 [AKP90314.1] or G_AKP91537__46__1 [AKP91537.1] or G_AKP88862__46__1 [AKP88862.1] or G_AKP87611__46__1 [AKP87611.1]

3. Murein lytic transglycosylase (murein4px4p4p) (periplasm)
   Three disacharide linked murein units (tetrapeptide crosslinked tetrapeptide (A2pm->D-ala), one uncrosslinked tetrapaptide) (middle of chain) -> N-Acetyl-D-glucosamine(anhydrous)N-Acetylmuramyl-tetrapeptide + Two disacharide linked murein units, tetrapeptide corsslinked tetrapeptide (A2pm->D-ala) (middle of chain)  (periplasm)
   Genes: G_AKP88253__46__1 [AKP88253.1] or G_AKP90836__46__1 [AKP90836.1] or G_AKP89018__46__1 [AKP89018.1] or G_AKP88104__46__1 [AKP88104.1]

4. GlcNAc-anhMurNAc tetrapeptide transport in via proton symport (periplasm)
   H+ [periplasm] + N-Acetyl-D-glucosamine(anhydrous)N-Acetylmuramyl-tetrapeptide [periplasm] -> H+ [cytoplasm] + N-Acetyl-D-glucosamine(anhydrous)N-Acetylmuramyl-tetrapeptide [cytoplasm]
   Genes: G_AKP87987__46__1 [AKP87987.1]

5. N-Acetyl-D-glucosamine(anhydrous)N-Acetylmuramyl-tetrapeptide L,D-carboxypeptidase
   N-Acetyl-D-glucosamine(anhydrous)N-Acetylmuramyl-tetrapeptide + H2O -> N-Acetyl-D-glucosamine(anhydrous)N-Acetylmuramyl-tripeptide + D-Alanine  (cytoplasm)
   Genes: G_AKP90239__46__1 [AKP90239.1]

6. N-Acetyl-D-glucosamine(anhydrous)N-Acetylmuramyl-tripeptide beta -1,4-N-acetylglucosaminidase
   N-Acetyl-D-glucosamine(anhydrous)N-Acetylmuramyl-tripeptide + H2O -> 1,6-anhydrous-N-Acetylmuramyl-tripeptide + N-Acetyl-D-glucosamine  (cytoplasm)
   Genes: G_AKP89417__46__1 [AKP89417.1]

7. Anhydrous-N-Acetylmuramyl-tripeptide amidase
   1,6-anhydrous-N-Acetylmuramyl-tripeptide + H2O -> 1,6-anhydrous-N-Acetylmuramate + L-alanine-D-glutamate-meso-2,6-diaminoheptanedioate  (cytoplasm)
   Genes: G_AKP92168__46__1 [AKP92168.1]

8. UDP-N-acetylmuramate:L-alanyl-gamma-D-glutamyl-meso-diaminopimelate ligase
   UDP-N-acetylmuramate + ATP + L-alanine-D-glutamate-meso-2,6-diaminoheptanedioate -> H+ + ADP + Phosphate + UDP-N-acetylmuramoyl-L-alanyl-D-gamma-glutamyl-meso-2,6-diaminopimelate  (cytoplasm)
   Genes: G_AKP88135__46__1 [AKP88135.1]

9. L-alanyl-gamma-D-glutamyl-meso-diaminopimelate hydrolase
   H2O + L-alanine-D-glutamate-meso-2,6-diaminoheptanedioate -> Meso-2,6-Diaminoheptanedioate + L-alanine-D-glutamate  (cytoplasm)
   Genes: G_AKP90652__46__1 [AKP90652.1]

10. 1,6-anhydrous-N-Acetylmuramate kinase
   ATP + H2O + 1,6-anhydrous-N-Acetylmuramate -> H+ + N-acetylmuramate 6-phosphate + ADP  (cytoplasm)
   Genes: G_AKP88180__46__1 [AKP88180.1]

11. N-Acetyl-D-glucosamine(anhydrous)N-Acetylmuramyl-tripeptide amidase
   N-Acetyl-D-glucosamine(anhydrous)N-Acetylmuramyl-tripeptide + H2O -> N-Acetyl-D-glucosamine(anhydrous)N-Acetylmuramic acid + L-alanine-D-glutamate-meso-2,6-diaminoheptanedioate  (cytoplasm)
   Genes: G_AKP92168__46__1 [AKP92168.1]

12. N-Acetyl-D-glucosamine(anhydrous)N-Acetylmuramyl beta -1,4-N-acetylglucosaminidase
   N-Acetyl-D-glucosamine(anhydrous)N-Acetylmuramic acid + H2O -> N-Acetyl-D-glucosamine + 1,6-anhydrous-N-Acetylmuramate  (cytoplasm)
   Genes: G_AKP89417__46__1 [AKP89417.1]

13. N-Acetyl-D-glucosamine(anhydrous)N-Acetylmuramyl-tetrapeptide beta -1,4-N-acetylglucosaminidase
   N-Acetyl-D-glucosamine(anhydrous)N-Acetylmuramyl-tetrapeptide + H2O -> N-Acetyl-D-glucosamine + 1,6-anhydrous-N-Acetylmuramyl-tetrapeptide  (cytoplasm)
   Genes: G_AKP89417__46__1 [AKP89417.1]

14. Anhydrous-N-Acetylmuramyl-tetrapeptide L,D-carboxypeptidase
   1,6-anhydrous-N-Acetylmuramyl-tetrapeptide + H2O -> 1,6-anhydrous-N-Acetylmuramyl-tripeptide + D-Alanine  (cytoplasm)
   Genes: G_AKP90239__46__1 [AKP90239.1]

15. Anhydrous-N-Acetylmuramyl-tetrapeptide amidase
   1,6-anhydrous-N-Acetylmuramyl-tetrapeptide + H2O -> L-alanine-D-glutamate-meso-2,6-diaminoheptanedioate-D-alanine + 1,6-anhydrous-N-Acetylmuramate  (cytoplasm)
   Genes: G_AKP92168__46__1 [AKP92168.1]

16. Tetrapeptide L,D-carboxypeptidase
   L-alanine-D-glutamate-meso-2,6-diaminoheptanedioate-D-alanine + H2O -> D-Alanine + L-alanine-D-glutamate-meso-2,6-diaminoheptanedioate  (cytoplasm)
   Genes: G_AKP90239__46__1 [AKP90239.1]

17. UDP-N-acetylmuramate:L-alanyl-gamma-D-glutamyl-meso-diaminopimelate-D-alanine ligase
   UDP-N-acetylmuramate + ATP + L-alanine-D-glutamate-meso-2,6-diaminoheptanedioate-D-alanine -> H+ + ADP + Phosphate + UDP-N-acetylmuramoyl-L-alanyl-D-gamma-glutamyl-meso-2,6-diaminopimelate-D-alanine  (cytoplasm)
   Genes: G_AKP88135__46__1 [AKP88135.1]

18. UDP-N-acetylmuramoyl-L-alanyl-D-gamma-glutamyl-meso-2,6-diaminopimelate-D-alanine L,D-carboxypeptidase
   UDP-N-acetylmuramoyl-L-alanyl-D-gamma-glutamyl-meso-2,6-diaminopimelate-D-alanine + H2O -> UDP-N-acetylmuramoyl-L-alanyl-D-gamma-glutamyl-meso-2,6-diaminopimelate + D-Alanine  (cytoplasm)
   Genes: G_AKP90239__46__1 [AKP90239.1]

19. N-Acetyl-D-glucosamine(anhydrous)N-Acetylmuramyl-tetrapeptide amidase
   N-Acetyl-D-glucosamine(anhydrous)N-Acetylmuramyl-tetrapeptide + H2O -> L-alanine-D-glutamate-meso-2,6-diaminoheptanedioate-D-alanine + N-Acetyl-D-glucosamine(anhydrous)N-Acetylmuramic acid  (cytoplasm)
   Genes: G_AKP92168__46__1 [AKP92168.1]

20. N-Acetyl-D-glucosamine(anhydrous)N-Acetylmuramyl-tetrapeptide amidase (periplasm)
   H2O + N-Acetyl-D-glucosamine(anhydrous)N-Acetylmuramyl-tetrapeptide -> L-alanine-D-glutamate-meso-2,6-diaminoheptanedioate-D-alanine + N-Acetyl-D-glucosamine(anhydrous)N-Acetylmuramic acid  (periplasm)
   Genes: G_AKP88448__46__1 [AKP88448.1] or G_AKP88825__46__1 [AKP88825.1] or G_AKP92532__46__1 [AKP92532.1]

21. Tetrapeptide L,D-carboxypeptidase (periplasm)
   H2O + L-alanine-D-glutamate-meso-2,6-diaminoheptanedioate-D-alanine -> L-alanine-D-glutamate-meso-2,6-diaminoheptanedioate + D-Alanine  (periplasm)
   Genes: G_AKP88862__46__1 [AKP88862.1]

22. Tripeptide (LalaDgluMdap) transport via ABC system (periplasm)
   L-alanine-D-glutamate-meso-2,6-diaminoheptanedioate [periplasm] + ATP [cytoplasm] + H2O [cytoplasm] -> H+ [cytoplasm] + ADP [cytoplasm] + Phosphate [cytoplasm] + L-alanine-D-glutamate-meso-2,6-diaminoheptanedioate [cytoplasm]
   Genes: (G_AKP90973__46__1 [AKP90973.1] and G_AKP90974__46__1 [AKP90974.1]) or G_AKP89484__46__1 [AKP89484.1] or (G_AKP90975__46__1 [AKP90975.1] and G_AKP90483__46__1 [AKP90483.1] and G_AKP91295__46__1 [AKP91295.1])

23. GlcNAc-anhMurNAc transport in via proton symport (periplasm)
   H+ [periplasm] + N-Acetyl-D-glucosamine(anhydrous)N-Acetylmuramic acid [periplasm] -> H+ [cytoplasm] + N-Acetyl-D-glucosamine(anhydrous)N-Acetylmuramic acid [cytoplasm]
   Genes: G_AKP87987__46__1 [AKP87987.1]

24. N-Acetyl-D-glucosamine(anhydrous)N-Acetylmuramyl-tetrapeptide L,D-carboxypeptidase (periplasmic)
   H2O + N-Acetyl-D-glucosamine(anhydrous)N-Acetylmuramyl-tetrapeptide -> N-Acetyl-D-glucosamine(anhydrous)N-Acetylmuramyl-tripeptide + D-Alanine  (periplasm)
   Genes: G_AKP88862__46__1 [AKP88862.1]

25. GlcNAc-anhMurNAc tripeptide transport in via proton symport (periplasm)
   H+ [periplasm] + N-Acetyl-D-glucosamine(anhydrous)N-Acetylmuramyl-tripeptide [periplasm] -> H+ [cytoplasm] + N-Acetyl-D-glucosamine(anhydrous)N-Acetylmuramyl-tripeptide [cytoplasm]
   Genes: G_AKP87987__46__1 [AKP87987.1]

26. N-Acetyl-D-glucosamine(anhydrous)N-Acetylmuramyl-tripeptide amidase (periplasm)
   H2O + N-Acetyl-D-glucosamine(anhydrous)N-Acetylmuramyl-tripeptide -> L-alanine-D-glutamate-meso-2,6-diaminoheptanedioate + N-Acetyl-D-glucosamine(anhydrous)N-Acetylmuramic acid  (periplasm)
   Genes: G_AKP88448__46__1 [AKP88448.1] or G_AKP88825__46__1 [AKP88825.1] or G_AKP92532__46__1 [AKP92532.1]

27. Murein D,D-endopeptidase (murein4px4p) (periplasm)
   H2O + Two disacharide linked murein units, tetrapeptide corsslinked tetrapeptide (A2pm->D-ala) (middle of chain) -> Two linked disacharide tetrapeptide murein units (uncrosslinked, middle of chain)  (periplasm)
   Genes: G_AKP88862__46__1 [AKP88862.1] or G_AKP90314__46__1 [AKP90314.1] or G_AKP91537__46__1 [AKP91537.1] or G_AKP88181__46__1 [AKP88181.1]

28. Murein lytic transglycosylase (murein4p4p) (periplasm)
   Two linked disacharide tetrapeptide murein units (uncrosslinked, middle of chain) -> 2 N-Acetyl-D-glucosamine(anhydrous)N-Acetylmuramyl-tetrapeptide  (periplasm)
   Genes: G_AKP88253__46__1 [AKP88253.1] or G_AKP90836__46__1 [AKP90836.1] or G_AKP89018__46__1 [AKP89018.1] or G_AKP88104__46__1 [AKP88104.1]

29. Murein D,D-endopeptidase (murein3px4p) (periplasm)
   Two disacharide linked murein units, tripeptide crosslinked tetrapeptide (A2pm->D-ala) (middle of chain) + H2O -> Two linked disacharide tetrapeptide and tripeptide murein units (uncrosslinked, middle of chain)  (periplasm)
   Genes: G_AKP88862__46__1 [AKP88862.1] or G_AKP90314__46__1 [AKP90314.1] or G_AKP91537__46__1 [AKP91537.1] or G_AKP88181__46__1 [AKP88181.1]

30. Murein lytic transglycosylase (murein4p3p) (periplasm)
   Two linked disacharide tetrapeptide and tripeptide murein units (uncrosslinked, middle of chain) -> N-Acetyl-D-glucosamine(anhydrous)N-Acetylmuramyl-tetrapeptide + N-Acetyl-D-glucosamine(anhydrous)N-Acetylmuramyl-tripeptide  (periplasm)
   Genes: G_AKP88253__46__1 [AKP88253.1] or G_AKP90836__46__1 [AKP90836.1] or G_AKP89018__46__1 [AKP89018.1] or G_AKP88104__46__1 [AKP88104.1]

31. Murein L,D-endopeptidase (murein3px3p) (periplasm)
   H2O + Two disacharide linked murein units, tripeptide crosslinked tripeptide (A2pm->A2pm) (middle of chain) -> Two linked disacharide tripeptide murein units (uncrosslinked, middle of chain)  (periplasm)
   Genes: G_AKP90314__46__1 [AKP90314.1] or G_AKP88862__46__1 [AKP88862.1]

32. Murein lytic transglycosylase (murein3p3p) (periplasm)
   Two linked disacharide tripeptide murein units (uncrosslinked, middle of chain) -> 2 N-Acetyl-D-glucosamine(anhydrous)N-Acetylmuramyl-tripeptide  (periplasm)
   Genes: G_AKP88253__46__1 [AKP88253.1] or G_AKP90836__46__1 [AKP90836.1] or G_AKP89018__46__1 [AKP89018.1] or G_AKP88104__46__1 [AKP88104.1]

Genes: G_AKP90239__46__1, G_AKP90973__46__1, G_AKP90974__46__1, G_AKP89484__46__1, G_AKP90975__46__1, G_AKP90483__46__1, G_AKP91295__46__1, G_AKP87987__46__1, G_AKP88448__46__1, G_AKP88825__46__1, G_AKP92532__46__1, G_AKP88862__46__1, G_AKP88180__46__1, G_AKP89417__46__1, G_AKP88253__46__1, G_AKP90836__46__1, G_AKP89018__46__1, G_AKP88104__46__1, G_AKP90314__46__1, G_AKP91537__46__1, G_AKP87611__46__1, G_AKP88181__46__1, G_AKP88135__46__1, G_AKP92168__46__1, G_AKP90652__46__1